A KEGG organism pathway
Organism: Mycoplasmopsis columbina (Prokaryotes > Bacteria > Mycoplasmatota > Mycoplasmopsis)
Derived from the reference map by orthology, which does not show that the pathway is active here.
Only part of this genome's gene assignments is listed here.

## Reaction sequence 1 (genes listed for only part of it)
1) UMP <=> UDP. ATP + UMP <=> ADP + UDP (R00158, EC 2.7.4.22). Catalysed by uridylate kinase: pyrH (NCTC10178_00043).
2) UDP <=> UTP. Reaction R00156.
3) UTP => CTP. ATP + UTP + Ammonia <=> ADP + Orthophosphate + CTP (R00571, EC 6.3.4.2). Catalysed by CTP synthase: pyrG (NCTC10178_00453). Alternatively: ATP + UTP + L-Glutamine + H2O <=> ADP + Orthophosphate + CTP + L-Glutamate (R00573, EC 6.3.4.2). Catalysed by CTP synthase: pyrG.
4) CTP <=> CDP. Reaction R00570.

## Reaction sequence 2 (genes listed for only part of it)
1) Tetrahydrofolate => 5,10-Methylenetetrahydrofolate. 5,10-Methylenetetrahydrofolate + Glycine + H2O <=> Tetrahydrofolate + L-Serine (R00945, EC 2.1.2.1). Catalysed by glycine hydroxymethyltransferase: MCYN0465 (NCTC10178_00087).
2) 5,10-Methylenetetrahydrofolate <=> 5,10-Methenyltetrahydrofolate. 5,10-Methylenetetrahydrofolate + NADP+ <=> 5,10-Methenyltetrahydrofolate + NADPH (R01220, EC 1.5.1.5). Catalysed by methylenetetrahydrofolate dehydrogenase (NADP+) / methenyltetrahydrofolate cyclohydrolase: folD (NCTC10178_00507).
3) 5,10-Methenyltetrahydrofolate <=> 10-Formyltetrahydrofolate. 5,10-Methenyltetrahydrofolate + H2O <=> 10-Formyltetrahydrofolate + H+ (R01655, EC 3.5.4.9). Catalysed by methylenetetrahydrofolate dehydrogenase (NADP+) / methenyltetrahydrofolate cyclohydrolase: folD.
4) 10-Formyltetrahydrofolate => Tetrahydrofolate. Reaction R00943.

## Further reactions
  L-Glutamate => L-Glutamyl-tRNA(Glu). tRNA(Glu) + L-Glutamate + ATP <=> L-Glutamyl-tRNA(Glu) + Diphosphate + AMP (R05578, EC 6.1.1.24). Catalysed by nondiscriminating glutamyl-tRNA synthetase: gltX (NCTC10178_00199).
  5-Amino-6-(5'-phospho-D-ribitylamino)uracil => 5-Amino-6-(1-D-ribitylamino)uracil. 5-Amino-6-(5'-phospho-D-ribitylamino)uracil + H2O <=> 5-Amino-6-(1-D-ribitylamino)uracil + Orthophosphate (R07280, EC 3.1.3.104). Catalysed by 5-amino-6-(5-phospho-D-ribitylamino)uracil phosphatase: cof (NCTC10178_00081).
  Riboflavin => FMN. ATP + Riboflavin <=> ADP + FMN (R00549, EC 2.7.1.26). Catalysed by riboflavin kinase / FMN adenylyltransferase: ribF (NCTC10178_00538).
  FMN => FAD. ATP + FMN <=> Diphosphate + FAD (R00161, EC 2.7.7.2). Catalysed by riboflavin kinase / FMN adenylyltransferase: ribF.
  Adenylyl-[sulfur-carrier protein] => Thiocarboxy-[sulfur-carrier protein]. [Enzyme]-S-sulfanylcysteine + Adenylyl-[sulfur-carrier protein] + Reduced acceptor <=> AMP + Thiocarboxy-[sulfur-carrier protein] + [Enzyme]-cysteine + Acceptor (R07461, EC 2.8.1.4). Catalysed by tRNA uracil 4-sulfurtransferase: thiI (NCTC10178_00436).
  Nicotinate D-ribonucleotide => Deamino-NAD+. ATP + Nicotinate D-ribonucleotide <=> Diphosphate + Deamino-NAD+ (R03005, EC 2.7.7.18). Catalysed by nicotinate-nucleotide adenylyltransferase: MCYN0803 (NCTC10178_00227).
  Deamino-NAD+ => NAD+. ATP + Deamino-NAD+ + Ammonia <=> AMP + Diphosphate + NAD+ (R00189, EC 6.3.1.5). Catalysed by NAD+ synthase: nadE (NCTC10178_00523).
  Pantetheine 4'-phosphate => Dephospho-CoA. ATP + Pantetheine 4'-phosphate <=> Diphosphate + Dephospho-CoA (R03035, EC 2.7.7.3). Catalysed by pantetheine-phosphate adenylyltransferase: coaD (NCTC10178_00504).
  3-Aminopropanal => beta-Alanine. 3-Aminopropanal + NAD+ + H2O <=> beta-Alanine + NADH + H+ (R00904, EC 1.2.1.3). Catalysed by aldehyde dehydrogenase (NAD+): calB (NCTC10178_00349).
  AMP => ADP. ATP + AMP <=> 2 ADP (R00127, EC 2.7.4.3). Catalysed by adenylate kinase: adk (NCTC10178_00186).
  GTP => 7,8-Dihydroneopterin 3'-triphosphate. GTP + H2O <=> 7,8-Dihydroneopterin 3'-triphosphate + Formate (R00424, EC 3.5.4.16). Catalysed by GTP cyclohydrolase I: NCTC10178_00284.
  Enzyme N6-(dihydrolipoyl)lysine <=> Enzyme N6-(lipoyl)lysine. Enzyme N6-(dihydrolipoyl)lysine + NAD+ <=> Enzyme N6-(lipoyl)lysine + NADH + H+ (R07618, EC 1.8.1.4). Catalysed by dihydrolipoyl dehydrogenase: pdhD (NCTC10178_00487).
  L-Methionine => S-Adenosyl-L-methionine. Orthophosphate + Diphosphate + S-Adenosyl-L-methionine <=> ATP + L-Methionine + H2O (R00177, EC 2.5.1.6). Catalysed by S-adenosylmethionine synthetase: metK (NCTC10178_00427).
  Nicotinate => Nicotinate D-ribonucleotide. Nicotinate D-ribonucleotide + Diphosphate + ADP + Orthophosphate <=> Nicotinate + 5-Phospho-alpha-D-ribose 1-diphosphate + ATP + H2O + H+ (R01724, EC 6.3.4.21). Catalysed by nicotinate phosphoribosyltransferase: NCTC10178_00356.
  Octanoic acid => [Lipoyl-carrier protein E2]-N6-octanoyl-L-lysine. ATP + Octanoic acid + Lipoyl-carrier protein E2 <=> [Lipoyl-carrier protein E2]-N6-octanoyl-L-lysine + AMP + Diphosphate (R12429, EC 6.3.1.20). Catalysed by lipoate---protein ligase: lplA (NCTC10178_00007).

This pathway is Biosynthesis of cofactors - Mycoplasmopsis columbina.
KEGG pathway mcom01240
Class: Pathway map
